A KEGG organism pathway
Organism: Microvirga terrae (Prokaryotes > Bacteria > Alphaproteobacteria > Microvirga)
The steps and any description are KEGG's general ones. This genome's genes are matched to them by orthology.
Only part of this genome's gene assignments is listed here. (part 2 of 8)

Reaction sequence 10:
(1) D-Fructose 6-phosphate <=> D-Glucosamine 6-phosphate. L-Glutamine + D-Fructose 6-phosphate <=> L-Glutamate + D-Glucosamine 6-phosphate (R00768, EC 2.6.1.16). Catalysed by glutamine---fructose-6-phosphate transaminase (isomerizing): HPT29_003370, glmS (HPT29_013920).
(2) D-Glucosamine 6-phosphate <=> alpha-D-Glucosamine 1-phosphate. alpha-D-Glucosamine 1-phosphate <=> D-Glucosamine 6-phosphate (R02060, EC 5.4.2.10). Catalysed by phosphoglucosamine mutase: glmM (HPT29_021665).
(3) alpha-D-Glucosamine 1-phosphate <=> N-Acetyl-alpha-D-glucosamine 1-phosphate. Acetyl-CoA + alpha-D-Glucosamine 1-phosphate <=> CoA + N-Acetyl-alpha-D-glucosamine 1-phosphate (R05332, EC 2.3.1.157). Catalysed by bifunctional UDP-N-acetylglucosamine pyrophosphorylase / glucosamine-1-phosphate N-acetyltransferase: glmU (HPT29_013925).
(4) N-Acetyl-alpha-D-glucosamine 1-phosphate <=> UDP-N-acetyl-alpha-D-glucosamine. UTP + N-Acetyl-alpha-D-glucosamine 1-phosphate <=> Diphosphate + UDP-N-acetyl-alpha-D-glucosamine (R00416, EC 2.7.7.23). Catalysed by bifunctional UDP-N-acetylglucosamine pyrophosphorylase / glucosamine-1-phosphate N-acetyltransferase: glmU.
(5) UDP-N-acetyl-alpha-D-glucosamine <=> UDP-N-acetyl-3-(1-carboxyvinyl)-D-glucosamine. Phosphoenolpyruvate + UDP-N-acetyl-alpha-D-glucosamine <=> UDP-N-acetyl-3-(1-carboxyvinyl)-D-glucosamine + Orthophosphate (R00660, EC 2.5.1.7). Catalysed by UDP-N-acetylglucosamine 1-carboxyvinyltransferase: murA (HPT29_020695).
(6) UDP-N-acetyl-3-(1-carboxyvinyl)-D-glucosamine <=> UDP-N-acetylmuramate. UDP-N-acetylmuramate + NAD+ <=> UDP-N-acetyl-3-(1-carboxyvinyl)-D-glucosamine + NADH + H+ (R03191, EC 1.3.1.98). Catalysed by UDP-N-acetylmuramate dehydrogenase: murB (HPT29_007430). Alternatively: UDP-N-acetylmuramate + NADP+ <=> UDP-N-acetyl-3-(1-carboxyvinyl)-D-glucosamine + NADPH + H+ (R03192, EC 1.3.1.98). Catalysed by UDP-N-acetylmuramate dehydrogenase: murB.

Reaction sequence 11:
(1) Chorismate <=> Anthranilate. Chorismate + Ammonia <=> Anthranilate + Pyruvate + H2O (R00985, EC 4.1.3.27). Catalysed by anthranilate synthase component I: trpE (HPT29_012895); anthranilate synthase component II: HPT29_012890. Alternatively: Chorismate + L-Glutamine <=> Anthranilate + Pyruvate + L-Glutamate (R00986, EC 4.1.3.27). Catalysed by anthranilate synthase component I: trpE; anthranilate synthase component II: HPT29_012890.
(2) Anthranilate <=> N-(5-Phospho-D-ribosyl)anthranilate. N-(5-Phospho-D-ribosyl)anthranilate + Diphosphate <=> Anthranilate + 5-Phospho-alpha-D-ribose 1-diphosphate (R01073, EC 2.4.2.18). Catalysed by anthranilate phosphoribosyltransferase: trpD (HPT29_012885).
(3) N-(5-Phospho-D-ribosyl)anthranilate <=> 1-(2-Carboxyphenylamino)-1-deoxy-D-ribulose 5-phosphate (R03509, EC 5.3.1.24). Catalysed by phosphoribosylanthranilate isomerase: HPT29_024600.
(4) 1-(2-Carboxyphenylamino)-1-deoxy-D-ribulose 5-phosphate <=> Indoleglycerol phosphate. 1-(2-Carboxyphenylamino)-1-deoxy-D-ribulose 5-phosphate <=> Indoleglycerol phosphate + CO2 + H2O (R03508, EC 4.1.1.48). Catalysed by indole-3-glycerol phosphate synthase: trpC (HPT29_012880), trpC (HPT29_025955).
(5) Indoleglycerol phosphate <=> L-Tryptophan. L-Serine + Indoleglycerol phosphate <=> L-Tryptophan + D-Glyceraldehyde 3-phosphate + H2O (R02722, EC 4.2.1.20). Catalysed by tryptophan synthase alpha chain: trpA (HPT29_024590); tryptophan synthase beta chain: trpB (HPT29_024595).

Reaction sequence 12:
(1) L-Glutamate <=> N-Acetyl-L-glutamate. Acetyl-CoA + L-Glutamate <=> CoA + N-Acetyl-L-glutamate (R00259, EC 2.3.1.1). Catalysed by glutamate N-acetyltransferase / amino-acid N-acetyltransferase: argJ (HPT29_003080); N-acetylglutamate synthase: HPT29_003155.
(2) N-Acetyl-L-glutamate <=> N-Acetyl-L-glutamate 5-phosphate. ATP + N-Acetyl-L-glutamate <=> ADP + N-Acetyl-L-glutamate 5-phosphate (R02649, EC 2.7.2.8). Catalysed by acetylglutamate kinase: argB (HPT29_005765).
(3) N-Acetyl-L-glutamate 5-phosphate <=> N-Acetyl-L-glutamate 5-semialdehyde. N-Acetyl-L-glutamate 5-semialdehyde + Orthophosphate + NADP+ <=> N-Acetyl-L-glutamate 5-phosphate + NADPH + H+ (R03443, EC 1.2.1.38). Catalysed by N-acetyl-gamma-glutamyl-phosphate reductase: argC (HPT29_014285).
(4) N-Acetyl-L-glutamate 5-semialdehyde <=> N-Acetylornithine. N-Acetylornithine + 2-Oxoglutarate <=> N-Acetyl-L-glutamate 5-semialdehyde + L-Glutamate (R02283, EC 2.6.1.11). Catalysed by acetylornithine/N-succinyldiaminopimelate aminotransferase: HPT29_004880, HPT29_021495.
(5) N-Acetylornithine <=> L-Ornithine. N-Acetylornithine + H2O <=> Acetate + L-Ornithine (R00669, EC 3.5.1.16). Catalysed by acetylornithine deacetylase: argE (HPT29_014435), argE (HPT29_021480). Alternatively: N-Acetylornithine + L-Glutamate <=> L-Ornithine + N-Acetyl-L-glutamate (R02282, EC 2.3.1.35). Catalysed by glutamate N-acetyltransferase / amino-acid N-acetyltransferase: argJ.

Reaction sequence 13:
(1) Acetyl-CoA + Oxaloacetate <=> Citrate. Reaction R00351 (gltA, HPT29_018900, HPT29_018905), as in step 1 of reaction sequence 3.
(2) Citrate <=> cis-Aconitate. Reaction R01325 (acnA), as in step 2 of reaction sequence 3.
(3) cis-Aconitate <=> Isocitrate. Reaction R01900 (acnA), as in step 2 of reaction sequence 3.
(4) Isocitrate <=> Glyoxylate. Isocitrate <=> Succinate + Glyoxylate (R00479, EC 4.1.3.1). Catalysed by isocitrate/methylisocitrate lyase: aceA (HPT29_002035).
(5) Acetyl-CoA + Glyoxylate <=> (S)-Malate. (S)-Malate + CoA <=> Acetyl-CoA + H2O + Glyoxylate (R00472, EC 2.3.3.9). Catalysed by malate synthase: HPT29_005410.
(6) (S)-Malate <=> Oxaloacetate. Reaction R00342 (mdh), as in step 10 of reaction sequence 3.

Reaction sequence 14 (genes listed for only part of it):
(1) Geranylgeranyl diphosphate <=> Prephytoene diphosphate. 2 Geranylgeranyl diphosphate <=> Diphosphate + Prephytoene diphosphate (R02065, EC 2.5.1.32). Catalysed by 15-cis-phytoene synthase: HPT29_015145.
(2) Prephytoene diphosphate <=> 15-cis-Phytoene. Prephytoene diphosphate <=> Diphosphate + 15-cis-Phytoene (R04218, EC 2.5.1.32). Catalysed by 15-cis-phytoene synthase: HPT29_015145.
(3) 15-cis-Phytoene <=> 15,9'-dicis-Phytofluene. Reaction R09653.
(4) 15,9'-dicis-Phytofluene <=> 9,15,9'-tricis-zeta-Carotene. Reaction R09654.
(5) 9,15,9'-tricis-zeta-Carotene <=> 9,9'-dicis-zeta-Carotene. Reaction R09655.
(6) 9,9'-dicis-zeta-Carotene <=> 7,9,9'-tricis-Neurosporene. Reaction R09656.
(7) 7,9,9'-tricis-Neurosporene <=> 7,9,7',9'-tetracis-Lycopene. Reaction R09658.
(8) 7,9,7',9'-tetracis-Lycopene <=> Lycopene. Reaction R07512.
(9) From the product of step 2: 15-cis-Phytoene <=> all-trans-Phytofluene. 15-cis-Phytoene + Acceptor <=> all-trans-Phytofluene + Reduced acceptor (R09692, EC 1.3.99.28, 1.3.99.29, 1.3.99.31). Catalysed by phytoene desaturase: crtI (HPT29_002695).
(10) all-trans-Phytofluene <=> all-trans-zeta-Carotene. all-trans-Phytofluene + Acceptor <=> all-trans-zeta-Carotene + Reduced acceptor (R04787, EC 1.3.99.28, 1.3.99.29, 1.3.99.31). Catalysed by phytoene desaturase: crtI.
(11) all-trans-zeta-Carotene <=> all-trans-Neurosporene. all-trans-zeta-Carotene + Reduced acceptor + Oxygen <=> all-trans-Neurosporene + 2 H2O + Acceptor (R04798, EC 1.3.99.26, 1.3.99.28, 1.3.99.31). Catalysed by phytoene desaturase: crtI.
(12) all-trans-Neurosporene <=> Lycopene. all-trans-Neurosporene + Reduced acceptor + Oxygen <=> Lycopene + Acceptor + 2 H2O (R04800, EC 1.3.99.26, 1.3.99.31). Catalysed by phytoene desaturase: crtI.

Reaction sequence 15 (genes listed for only part of it):
(1) AMP <=> IMP. Reaction R00181.
(2) IMP <=> Inosine. IMP + H2O <=> Inosine + Orthophosphate (R01126, EC 3.1.3.5). Catalysed by 5'/3'-nucleotidase: surE (HPT29_015185); 5'-nucleotidase / UDP-sugar diphosphatase: HPT29_022120.
(3) From the substrate of step 1: AMP <=> Adenosine. AMP + H2O <=> Adenosine + Orthophosphate (R00183, EC 3.1.3.5). Catalysed by 5'/3'-nucleotidase: surE; 5'-nucleotidase / UDP-sugar diphosphatase: HPT29_022120.
(4) Adenosine <=> Inosine. Adenosine + H2O <=> Inosine + Ammonia (R01560, EC 3.5.4.4). Catalysed by purine-nucleoside/S-methyl-5'-thioadenosine phosphorylase / adenosine deaminase: pgeF (HPT29_006595).
(5) Inosine <=> Hypoxanthine. Inosine + Orthophosphate <=> Hypoxanthine + alpha-D-Ribose 1-phosphate (R01863, EC 2.4.2.1). Catalysed by purine-nucleoside phosphorylase: HPT29_005570; purine-nucleoside/S-methyl-5'-thioadenosine phosphorylase / adenosine deaminase: pgeF.
(6) Hypoxanthine <=> Xanthine. Hypoxanthine + NAD+ + H2O <=> Xanthine + NADH + H+ (R01768, EC 1.17.1.4). Catalysed by xanthine dehydrogenase YagR molybdenum-binding subunit: HPT29_004715, HPT29_022970, HPT29_026200; xanthine dehydrogenase YagS FAD-binding subunit: HPT29_004710, HPT29_022965, HPT29_026195; xanthine dehydrogenase small subunit: xdhA (HPT29_017045); xanthine dehydrogenase large subunit: xdhB (HPT29_017040); xanthine dehydrogenase YagT iron-sulfur-binding subunit: HPT29_004705, paoA (HPT29_022960).
(7) Xanthine <=> Urate. Xanthine + NAD+ + H2O <=> Urate + NADH + H+ (R02103, EC 1.17.1.4). Catalysed by xanthine dehydrogenase YagR molybdenum-binding subunit: HPT29_004715, HPT29_022970, HPT29_026200; xanthine dehydrogenase YagS FAD-binding subunit: HPT29_004710, HPT29_022965, HPT29_026195; xanthine dehydrogenase small subunit: xdhA; xanthine dehydrogenase large subunit: xdhB; xanthine dehydrogenase YagT iron-sulfur-binding subunit: HPT29_004705, paoA.

Reaction sequence 16:
(1) IMP <=> Xanthosine 5'-phosphate. IMP + NAD+ + H2O <=> Xanthosine 5'-phosphate + NADH + H+ (R01130, EC 1.1.1.205). Catalysed by IMP dehydrogenase: guaB (HPT29_012315).
(2) Xanthosine 5'-phosphate <=> GMP. ATP + Xanthosine 5'-phosphate + Ammonia <=> AMP + Diphosphate + GMP (R01230, EC 6.3.5.2). Catalysed by GMP synthase (glutamine-hydrolysing): HPT29_002025, guaA (HPT29_012335), HPT29_021630. Alternatively: ATP + Xanthosine 5'-phosphate + L-Glutamine + H2O <=> AMP + Diphosphate + GMP + L-Glutamate (R01231, EC 6.3.5.2). Catalysed by GMP synthase (glutamine-hydrolysing): HPT29_002025, guaA, HPT29_021630.
(3) GMP <=> GDP. ATP + GMP <=> ADP + GDP (R00332, EC 2.7.4.8). Catalysed by guanylate kinase: gmk (HPT29_016020).
(4) GDP <=> GTP. ATP + GDP <=> ADP + GTP (R00330, EC 2.7.4.6). Catalysed by nucleoside-diphosphate kinase: ndk (HPT29_015370).

Reaction sequence 17:
(1) UMP <=> UDP. ATP + UMP <=> ADP + UDP (R00158, EC 2.7.4.22). Catalysed by uridylate kinase: pyrH (HPT29_012790).
(2) UDP <=> UTP. ATP + UDP <=> ADP + UTP (R00156, EC 2.7.4.6). Catalysed by nucleoside-diphosphate kinase: ndk.
(3) UTP <=> CTP. ATP + UTP + Ammonia <=> ADP + Orthophosphate + CTP (R00571, EC 6.3.4.2). Catalysed by CTP synthase: HPT29_012915. Alternatively: ATP + UTP + L-Glutamine + H2O <=> ADP + Orthophosphate + CTP + L-Glutamate (R00573, EC 6.3.4.2). Catalysed by CTP synthase: HPT29_012915.
(4) CTP <=> CDP. ATP + CDP <=> ADP + CTP (R00570, EC 2.7.4.6). Catalysed by nucleoside-diphosphate kinase: ndk.

Reaction sequence 18:
(1) D-Glucuronate <=> D-Fructuronate (R01482, EC 5.3.1.12). Catalysed by glucuronate isomerase: uxaC (HPT29_011800).
(2) D-Fructuronate <=> D-Mannonate. D-Mannonate + NAD+ <=> D-Fructuronate + NADH + H+ (R02454, EC 1.1.1.57). Catalysed by fructuronate reductase: HPT29_011825.
(3) D-Mannonate <=> 2-Dehydro-3-deoxy-D-gluconate. D-Mannonate <=> 2-Dehydro-3-deoxy-D-gluconate + H2O (R05606, EC 4.2.1.8). Catalysed by mannonate dehydratase: uxuA (HPT29_011790); mannonate dehydratase: HPT29_009970.
(4) 2-Dehydro-3-deoxy-D-gluconate <=> 2-Dehydro-3-deoxy-6-phospho-D-gluconate. ATP + 2-Dehydro-3-deoxy-D-gluconate <=> ADP + 2-Dehydro-3-deoxy-6-phospho-D-gluconate (R01541, EC 2.7.1.45). Catalysed by 2-dehydro-3-deoxygluconokinase: HPT29_007170.
(5) 2-Dehydro-3-deoxy-6-phospho-D-gluconate <=> Pyruvate + D-Glyceraldehyde 3-phosphate. 2-Dehydro-3-deoxy-6-phospho-D-gluconate <=> D-Glyceraldehyde 3-phosphate + Pyruvate (R05605, EC 4.1.2.14). Catalysed by 2-dehydro-3-deoxyphosphogluconate aldolase / (4S)-4-hydroxy-2-oxoglutarate aldolase: eda (HPT29_007165).

Reaction sequence 19:
(1) L-Tyrosine <=> 3-(4-Hydroxyphenyl)pyruvate. L-Tyrosine + 2-Oxoglutarate <=> 3-(4-Hydroxyphenyl)pyruvate + L-Glutamate (R00734, EC 2.6.1.1, 2.6.1.57, 2.6.1.9). Catalysed by aspartate aminotransferase: HPT29_006830, HPT29_025150; histidinol-phosphate aminotransferase: hisC, HPT29_027320; aromatic-amino-acid transaminase: HPT29_022130.
(2) 3-(4-Hydroxyphenyl)pyruvate <=> Homogentisate. 3-(4-Hydroxyphenyl)pyruvate + Oxygen <=> Homogentisate + CO2 (R02521, EC 1.13.11.27). Catalysed by 4-hydroxyphenylpyruvate dioxygenase: hppD (HPT29_016115).
(3) Homogentisate <=> 4-Maleylacetoacetate. Homogentisate + Oxygen <=> 4-Maleylacetoacetate (R02519, EC 1.13.11.5). Catalysed by homogentisate 1,2-dioxygenase: hmgA (HPT29_004515).
(4) 4-Maleylacetoacetate <=> 4-Fumarylacetoacetate (R03181, EC 5.2.1.2). Catalysed by maleylacetoacetate isomerase: maiA (HPT29_016120).
(5) 4-Fumarylacetoacetate <=> Acetoacetate + Fumarate. Acetoacetate + Fumarate <=> 4-Fumarylacetoacetate + H2O (R01364, EC 3.7.1.2). Catalysed by fumarylacetoacetate (FAA) hydrolase: HPT29_016135.

Reaction sequence 20:
(1) L-Histidine <=> Urocanate. L-Histidine <=> Urocanate + Ammonia (R01168, EC 4.3.1.3). Catalysed by histidine ammonia-lyase: hutH (HPT29_016585), HPT29_023875.
(2) Urocanate <=> 4-Imidazolone-5-propanoate. 4-Imidazolone-5-propanoate <=> Urocanate + H2O (R02914, EC 4.2.1.49). Catalysed by urocanate hydratase: HPT29_016595.
(3) 4-Imidazolone-5-propanoate <=> N-Formimino-L-glutamate. 4-Imidazolone-5-propanoate + H2O <=> N-Formimino-L-glutamate (R02288, EC 3.5.2.7). Catalysed by imidazolonepropionase: hutI (HPT29_016580).
(4) N-Formimino-L-glutamate <=> N-Formyl-L-glutamate. N-Formimino-L-glutamate + H2O <=> N-Formyl-L-glutamate + Ammonia (R02286, EC 3.5.3.13). Catalysed by formimidoylglutamate deiminase: HPT29_016575.
(5) N-Formyl-L-glutamate <=> L-Glutamate. N-Formyl-L-glutamate + H2O <=> Formate + L-Glutamate (R00525, EC 3.5.1.68). Catalysed by N-formylglutamate deformylase: hutG (HPT29_016590).

Reaction sequence 21:
(1) D-Fructose 6-phosphate + D-Glyceraldehyde 3-phosphate <=> D-Erythrose 4-phosphate + D-Xylulose 5-phosphate (R01067, EC 2.2.1.1). Catalysed by transketolase: HPT29_011380, HPT29_011385, tkt (HPT29_021785).
(2) D-Erythrose 4-phosphate + D-Fructose 6-phosphate <=> Sedoheptulose 7-phosphate + D-Glyceraldehyde 3-phosphate. Sedoheptulose 7-phosphate + D-Glyceraldehyde 3-phosphate <=> D-Erythrose 4-phosphate + D-Fructose 6-phosphate (R08575, EC 2.2.1.2). Catalysed by transaldolase: tal (HPT29_023935).
(3) Sedoheptulose 7-phosphate + D-Glyceraldehyde 3-phosphate <=> D-Ribose 5-phosphate + D-Xylulose 5-phosphate (R01641, EC 2.2.1.1). Catalysed by transketolase: HPT29_011380, HPT29_011385, tkt.
(4) D-Xylulose 5-phosphate <=> D-Ribulose 5-phosphate. D-Ribulose 5-phosphate <=> D-Xylulose 5-phosphate (R01529, EC 5.1.3.1). Catalysed by ribulose-phosphate 3-epimerase: rpe (HPT29_008720).
(5) D-Ribulose 5-phosphate <=> D-Ribose 5-phosphate. D-Ribose 5-phosphate <=> D-Ribulose 5-phosphate (R01056, EC 5.3.1.6). Catalysed by ribose 5-phosphate isomerase A: rpiA (HPT29_016905); ribose 5-phosphate isomerase B: rpiB (HPT29_025085).

Reaction sequence 22:
(1) Pantothenate <=> D-4'-Phosphopantothenate. ATP + Pantothenate <=> ADP + D-4'-Phosphopantothenate (R03018, EC 2.7.1.33). Catalysed by type I pantothenate kinase: coaA (HPT29_001055).
(2) D-4'-Phosphopantothenate <=> (R)-4'-Phosphopantothenoyl-L-cysteine. CTP + D-4'-Phosphopantothenate + L-Cysteine <=> CMP + Diphosphate + (R)-4'-Phosphopantothenoyl-L-cysteine (R04231, EC 6.3.2.5). Catalysed by phosphopantothenoylcysteine decarboxylase / phosphopantothenate---cysteine ligase: coaBC (HPT29_024715).
(3) (R)-4'-Phosphopantothenoyl-L-cysteine <=> Pantetheine 4'-phosphate. (R)-4'-Phosphopantothenoyl-L-cysteine <=> Pantetheine 4'-phosphate + CO2 (R03269, EC 4.1.1.36). Catalysed by phosphopantothenoylcysteine decarboxylase / phosphopantothenate---cysteine ligase: coaBC.
(4) Pantetheine 4'-phosphate <=> Dephospho-CoA. ATP + Pantetheine 4'-phosphate <=> Diphosphate + Dephospho-CoA (R03035, EC 2.7.7.3). Catalysed by pantetheine-phosphate adenylyltransferase: coaD (HPT29_010135).
(5) Dephospho-CoA <=> CoA. ATP + Dephospho-CoA <=> ADP + CoA (R00130, EC 2.7.1.24). Catalysed by dephospho-CoA kinase: coaE (HPT29_001100).

Reaction sequence 23:
(1) D-Galactonate <=> 2-Dehydro-3-deoxy-D-galactonate. D-Galactonate <=> 2-Dehydro-3-deoxy-D-galactonate + H2O (R03033, EC 4.2.1.6). Catalysed by galactonate dehydratase: HPT29_010805.
(2) 2-Dehydro-3-deoxy-D-galactonate <=> 2-Dehydro-3-deoxy-6-phospho-D-galactonate. ATP + 2-Dehydro-3-deoxy-D-galactonate <=> ADP + 2-Dehydro-3-deoxy-6-phospho-D-galactonate (R03387, EC 2.7.1.58). Catalysed by 2-dehydro-3-deoxygalactonokinase: HPT29_005600.
(3) 2-Dehydro-3-deoxy-6-phospho-D-galactonate <=> D-Glyceraldehyde 3-phosphate. 2-Dehydro-3-deoxy-6-phospho-D-galactonate <=> Pyruvate + D-Glyceraldehyde 3-phosphate (R01064, EC 4.1.2.21). Catalysed by 2-dehydro-3-deoxyphosphogalactonate aldolase: HPT29_014215.
(4) D-Glyceraldehyde 3-phosphate <=> 3-Phospho-D-glyceroyl phosphate. Reaction R01061 (gap), as in step 5 of reaction sequence 8.
(5) 3-Phospho-D-glyceroyl phosphate <=> 3-Phospho-D-glycerate. Reaction R01512 (HPT29_021795), as in step 4 of reaction sequence 8.

Reaction sequence 24 (genes listed for only part of it):
(1) D-Glucose 1-phosphate <=> ADP-glucose. ATP + D-Glucose 1-phosphate <=> Diphosphate + ADP-glucose (R00948, EC 2.7.7.27). Catalysed by glucose-1-phosphate adenylyltransferase: glgC (HPT29_008130).
(2) ADP-glucose <=> Amylose. ADP-glucose + Amylose <=> ADP + Amylose (R02421, EC 2.4.1.21). Catalysed by starch synthase: glgA (HPT29_008135), glgA (HPT29_008165).
(3) Amylose <=> Starch (R02110, EC 2.4.1.18). Catalysed by 1,4-alpha-glucan branching enzyme: glgB (HPT29_008150).
(4) Starch <=> Maltodextrin. Starch + n H2O <=> (n+1) Maltodextrin (R11261, EC 3.2.1.68). Catalysed by isoamylase: glgX (HPT29_008145).
(5) Maltodextrin <=> 1-alpha-D-[(1->4)-alpha-D-Glucosyl](n-1)-alpha-D-glucopyranoside. Reaction R01824.
(6) 1-alpha-D-[(1->4)-alpha-D-Glucosyl](n-1)-alpha-D-glucopyranoside <=> alpha,alpha-Trehalose. 1-alpha-D-[(1->4)-alpha-D-Glucosyl](n-1)-alpha-D-glucopyranoside + H2O <=> alpha,alpha-Trehalose + Maltodextrin (R11256, EC 3.2.1.141). Catalysed by maltooligosyltrehalose trehalohydrolase: treZ (HPT29_008160).

Reaction sequence 25:
(1) GTP <=> (8S)-3',8-Cyclo-7,8-dihydroguanosine 5'-triphosphate. GTP + S-Adenosyl-L-methionine + Reduced acceptor <=> (8S)-3',8-Cyclo-7,8-dihydroguanosine 5'-triphosphate + 5'-Deoxyadenosine + L-Methionine + Acceptor (R09394, EC 4.1.99.22). Catalysed by GTP 3',8-cyclase: moaA (HPT29_016935), moaA (HPT29_025975).
(2) (8S)-3',8-Cyclo-7,8-dihydroguanosine 5'-triphosphate <=> Precursor Z. (8S)-3',8-Cyclo-7,8-dihydroguanosine 5'-triphosphate + H2O <=> Precursor Z + Diphosphate (R11372, EC 4.6.1.17). Catalysed by cyclic pyranopterin monophosphate synthase: moaC (HPT29_012875).
(3) Precursor Z <=> Molybdopterin. Precursor Z + 2 Thiocarboxy-[sulfur-carrier protein] <=> Molybdopterin + 2 Sulfur-carrier protein (R09395, EC 2.8.1.12). Catalysed by molybdopterin synthase catalytic subunit: HPT29_006550.
(4) Molybdopterin <=> Adenylated molybdopterin. ATP + Molybdopterin <=> Diphosphate + Adenylated molybdopterin (R09726, EC 2.7.7.75). Catalysed by molybdopterin adenylyltransferase: moaB (HPT29_019170).
(5) Adenylated molybdopterin <=> Molybdoenzyme molybdenum cofactor. Adenylated molybdopterin + Molybdate <=> Molybdoenzyme molybdenum cofactor + AMP + H2O (R09735, EC 2.10.1.1). Catalysed by molybdopterin molybdotransferase: HPT29_012870, HPT29_026140, HPT29_026150.

Reaction sequence 26:
(1) L-Methionine <=> S-Adenosyl-L-methionine. Orthophosphate + Diphosphate + S-Adenosyl-L-methionine <=> ATP + L-Methionine + H2O (R00177, EC 2.5.1.6). Catalysed by S-adenosylmethionine synthetase: metK (HPT29_000910).
(2) S-Adenosyl-L-methionine <=> S-Adenosyl-L-homocysteine. S-Adenosyl-L-methionine + DNA cytosine <=> S-Adenosyl-L-homocysteine + 5-Methylcytosine in DNA (R04858, EC 2.1.1.37). Catalysed by DNA (cytosine-5)-methyltransferase 1: HPT29_027690.
(3) S-Adenosyl-L-homocysteine <=> L-Homocysteine. S-Adenosyl-L-homocysteine + H2O <=> Adenosine + L-Homocysteine (R00192, EC 3.13.2.1). Catalysed by adenosylhomocysteinase: ahcY (HPT29_024545).
(4) L-Serine + L-Homocysteine <=> L-Cystathionine. L-Serine + L-Homocysteine <=> L-Cystathionine + H2O (R01290, EC 4.2.1.22). Catalysed by cystathionine beta-synthase: HPT29_016560.

Reaction sequence 27:
(1) IMP <=> N6-(1,2-Dicarboxyethyl)-AMP. GTP + IMP + L-Aspartate <=> GDP + Orthophosphate + N6-(1,2-Dicarboxyethyl)-AMP (R01135, EC 6.3.4.4). Catalysed by adenylosuccinate synthase: HPT29_021625.
(2) N6-(1,2-Dicarboxyethyl)-AMP <=> AMP. N6-(1,2-Dicarboxyethyl)-AMP <=> Fumarate + AMP (R01083, EC 4.3.2.2). Catalysed by adenylosuccinate lyase: purB.
(3) AMP <=> ADP. ATP + AMP <=> 2 ADP (R00127, EC 2.7.4.3). Catalysed by adenylate kinase: HPT29_009335, HPT29_021445.
(4) ADP <=> ATP. ATP + NDP <=> ADP + Nucleoside triphosphate (R00331, EC 2.7.4.6). Catalysed by nucleoside-diphosphate kinase: ndk.

Reaction sequence 28:
(1) Glycine + Lipoylprotein <=> [Protein]-S8-aminomethyldihydrolipoyllysine + CO2 (R03425, EC 1.4.4.2). Catalysed by glycine cleavage system P protein (glycine dehydrogenase) subunit 1: gcvPA (HPT29_019275); glycine cleavage system P protein (glycine dehydrogenase) subunit 2: gcvPB (HPT29_019270).
(2) [Protein]-S8-aminomethyldihydrolipoyllysine + Tetrahydrofolate <=> Dihydrolipoylprotein + 5,10-Methylenetetrahydrofolate + Ammonia (R04125, EC 2.1.2.10). Catalysed by glycine cleavage system T protein (aminomethyltransferase): gcvT (HPT29_019290).
(3) Dihydrolipoylprotein <=> Lipoylprotein. Dihydrolipoylprotein + NAD+ <=> Lipoylprotein + NADH + H+ (R03815, EC 1.8.1.4). Catalysed by dihydrolipoyl dehydrogenase: lpdA.
(4) From the substrate of step 2: Glycine + Tetrahydrofolate <=> Ammonia + 5,10-Methylenetetrahydrofolate. Glycine + Tetrahydrofolate + NAD+ <=> 5,10-Methylenetetrahydrofolate + Ammonia + CO2 + NADH + H+ (R01221, EC 1.4.1.27). Catalysed by glycine cleavage system P protein (glycine dehydrogenase) subunit 1: gcvPA; glycine cleavage system P protein (glycine dehydrogenase) subunit 2: gcvPB; dihydrolipoyl dehydrogenase: lpdA; glycine cleavage system T protein (aminomethyltransferase): gcvT; glycine cleavage system H protein: gcvH (HPT29_019285).

Reaction sequence 29:
(1) 3-Methyl-2-oxobutanoic acid + Acetyl-CoA <=> alpha-Isopropylmalate. alpha-Isopropylmalate + CoA <=> Acetyl-CoA + 3-Methyl-2-oxobutanoic acid + H2O (R01213, EC 2.3.3.13). Catalysed by 2-isopropylmalate synthase: HPT29_007760, cimA (HPT29_016805).
(2) alpha-Isopropylmalate => (2R,3S)-3-Isopropylmalate. alpha-Isopropylmalate <=> 2-Isopropylmaleate + H2O (R03968, EC 4.2.1.33). Catalysed by 3-isopropylmalate/(R)-2-methylmalate dehydratase large subunit: leuC (HPT29_001495); 3-isopropylmalate/(R)-2-methylmalate dehydratase small subunit: leuD (HPT29_001520). Then: (2R,3S)-3-Isopropylmalate <=> 2-Isopropylmaleate + H2O (R04001, EC 4.2.1.33). Catalysed by 3-isopropylmalate/(R)-2-methylmalate dehydratase large subunit: leuC; 3-isopropylmalate/(R)-2-methylmalate dehydratase small subunit: leuD.
(3) (2R,3S)-3-Isopropylmalate <=> 4-Methyl-2-oxopentanoate. (2R,3S)-3-Isopropylmalate + NAD+ <=> (2S)-2-Isopropyl-3-oxosuccinate + NADH + H+ (R04426, EC 1.1.1.85). Catalysed by 3-isopropylmalate dehydrogenase: leuB (HPT29_001545). Then: 4-Methyl-2-oxopentanoate + CO2 <=> (2S)-2-Isopropyl-3-oxosuccinate (R01652). Non-enzymatic.

Reaction sequence 30 (genes listed for only part of it):
(1) Acetyl-CoA <=> Malonyl-CoA. ATP + Acetyl-CoA + HCO3- <=> ADP + Orthophosphate + Malonyl-CoA (R00742, EC 6.4.1.2). Catalysed by acetyl-CoA carboxylase, biotin carboxylase subunit: accC (HPT29_014690), accC (HPT29_025170); acetyl-CoA carboxylase carboxyl transferase subunit alpha: HPT29_003140; acetyl-CoA carboxylase carboxyl transferase subunit beta: accD (HPT29_024585), accD (HPT29_025555); acetyl-CoA carboxylase biotin carboxyl carrier protein: accB (HPT29_014685), HPT29_025165, HPT29_025185.
(2) Malonyl-CoA <=> Malonyl-[acyl-carrier protein]. Malonyl-CoA + Acyl-carrier protein <=> CoA + Malonyl-[acyl-carrier protein] (R01626, EC 2.3.1.39). Catalysed by [acyl-carrier-protein] S-malonyltransferase: fabD (HPT29_016050).
(3) From the substrate of step 1: Acetyl-CoA <=> Acetyl-[acyl-carrier protein]. Reaction R01624.
(4) Acetyl-[acyl-carrier protein] + Malonyl-[acyl-carrier protein] <=> Acetoacetyl-[acp]. Reaction R04355 (fabB, HPT29_001665, HPT29_001670, fabF), as in step 1 of reaction sequence 1.
* Alternative to steps 3-4: Acetyl-CoA + Malonyl-[acyl-carrier protein] <=> Acetoacetyl-[acp]. Acetyl-CoA + Malonyl-[acyl-carrier protein] <=> Acetoacetyl-[acp] + CoA + CO2 (R10707, EC 2.3.1.180). Catalysed by 3-oxoacyl-[acyl-carrier-protein] synthase III: HPT29_012640.

Reaction sequence 31:
(1) D-Glucose 1-phosphate <=> dTDP-glucose. dTTP + D-Glucose 1-phosphate <=> Diphosphate + dTDP-glucose (R02328, EC 2.7.7.24). Catalysed by glucose-1-phosphate thymidylyltransferase: HPT29_003565, rfbA (HPT29_017850).
(2) dTDP-glucose <=> dTDP-4-oxo-6-deoxy-D-glucose. dTDP-glucose <=> dTDP-4-oxo-6-deoxy-D-glucose + H2O (R06513, EC 4.2.1.46). Catalysed by dTDP-glucose 4,6-dehydratase: rfbB (HPT29_017860).
(3) dTDP-4-oxo-6-deoxy-D-glucose <=> dTDP-4-dehydro-beta-L-rhamnose (R06514, EC 5.1.3.13). Catalysed by dTDP-4-dehydrorhamnose 3,5-epimerase: rfbC (HPT29_017855).
(4) dTDP-4-dehydro-beta-L-rhamnose <=> dTDP-L-rhamnose. dTDP-L-rhamnose + NADP+ <=> dTDP-4-dehydro-beta-L-rhamnose + NADPH + H+ (R02777, EC 1.1.1.133). Catalysed by dTDP-4-dehydrorhamnose reductase: HPT29_002730, rfbD (HPT29_021580).

Reaction sequence 32:
(1) Octanoyl-[acp] <=> [Lipoyl-carrier protein E2]-N6-octanoyl-L-lysine. Octanoyl-[acp] + Lipoyl-carrier protein E2 <=> [Lipoyl-carrier protein E2]-N6-octanoyl-L-lysine + Acyl-carrier protein (R12427, EC 2.3.1.181). Catalysed by lipoyl(octanoyl) transferase: lipB (HPT29_009540).
(2) [Lipoyl-carrier protein E2]-N6-octanoyl-L-lysine <=> Enzyme N6-(dihydrolipoyl)lysine. [Lipoyl-carrier protein E2]-N6-octanoyl-L-lysine + [Fe-S] cluster scaffold protein carrying a [4Fe-4S]2+ cluster + 2 S-Adenosyl-L-methionine + 2 Reduced [2Fe-2S] ferredoxin + 8 H+ <=> Enzyme N6-(dihydrolipoyl)lysine + [Fe-S] cluster scaffold protein + 2 Hydrogen sulfide + 4 Fe2+ + 2 L-Methionine + 2 5'-Deoxyadenosine + 2 Oxidized [2Fe-2S] ferredoxin (R12423, EC 2.8.1.8). Catalysed by lipoyl synthase: lipA (HPT29_013020).
(3) From the substrate of step 1: Octanoyl-[acp] <=> [Glycine cleavage system H]-N6-octanoyl-L-lysine. Octanoyl-[acp] + Glycine cleavage system H <=> [Glycine cleavage system H]-N6-octanoyl-L-lysine + Acyl-carrier protein (R12428, EC 2.3.1.181). Catalysed by lipoyl(octanoyl) transferase: lipB.
(4) [Glycine cleavage system H]-N6-octanoyl-L-lysine <=> Dihydrolipoylprotein. [Glycine cleavage system H]-N6-octanoyl-L-lysine + [Fe-S] cluster scaffold protein carrying a [4Fe-4S]2+ cluster + 2 S-Adenosyl-L-methionine + 2 Reduced [2Fe-2S] ferredoxin + 8 H+ <=> Dihydrolipoylprotein + [Fe-S] cluster scaffold protein + 2 Hydrogen sulfide + 4 Fe2+ + 2 L-Methionine + 2 5'-Deoxyadenosine + 2 Oxidized [2Fe-2S] ferredoxin (R12424, EC 2.8.1.8). Catalysed by lipoyl synthase: lipA.

Reaction sequence 33:
(1) GMP <=> Guanosine. GMP + H2O <=> Guanosine + Orthophosphate (R01227, EC 3.1.3.5). Catalysed by 5'/3'-nucleotidase: surE; 5'-nucleotidase / UDP-sugar diphosphatase: HPT29_022120.
(2) Guanosine <=> Guanine. Guanosine + Orthophosphate <=> Guanine + alpha-D-Ribose 1-phosphate (R02147, EC 2.4.2.1). Catalysed by purine-nucleoside phosphorylase: HPT29_005570; purine-nucleoside/S-methyl-5'-thioadenosine phosphorylase / adenosine deaminase: pgeF.
(3) Guanine <=> Xanthine. Guanine + H2O <=> Xanthine + Ammonia (R01676, EC 3.5.4.3). Catalysed by guanine deaminase: HPT29_017030.
(4) Xanthine <=> Urate. Reaction R02103 (HPT29_004715, HPT29_022970, HPT29_026200, HPT29_004710, HPT29_022965, HPT29_026195, xdhA, xdhB, HPT29_004705, paoA), as in step 7 of reaction sequence 15.

Reaction sequence 34:
(1) 3-Phospho-D-glycerate <=> 3-Phosphonooxypyruvate. 3-Phospho-D-glycerate + NAD+ <=> 3-Phosphonooxypyruvate + NADH + H+ (R01513, EC 1.1.1.95). Catalysed by D-3-phosphoglycerate dehydrogenase / 2-oxoglutarate reductase: serA (HPT29_008095), serA (HPT29_021645), HPT29_022770.
(2) 3-Phosphonooxypyruvate <=> O-Phospho-L-serine. O-Phospho-L-serine + 2-Oxoglutarate <=> 3-Phosphonooxypyruvate + L-Glutamate (R04173, EC 2.6.1.52). Catalysed by phosphoserine aminotransferase: HPT29_021650.
(3) O-Phospho-L-serine <=> L-Serine. O-Phospho-L-serine + H2O <=> L-Serine + Orthophosphate (R00582, EC 3.1.3.3). Catalysed by phosphoserine phosphatase: serB (HPT29_007665).

Reaction sequence 35:
(1) L-Glutamate <=> L-Glutamyl 5-phosphate. ATP + L-Glutamate <=> ADP + L-Glutamyl 5-phosphate (R00239, EC 2.7.2.11). Catalysed by glutamate 5-kinase: proB (HPT29_022565).
(2) L-Glutamyl 5-phosphate <=> L-Glutamate 5-semialdehyde. L-Glutamate 5-semialdehyde + Orthophosphate + NADP+ <=> L-Glutamyl 5-phosphate + NADPH + H+ (R03313, EC 1.2.1.41). Catalysed by glutamate-5-semialdehyde dehydrogenase: HPT29_022555.
(3) L-Glutamate 5-semialdehyde <=> (S)-1-Pyrroline-5-carboxylate. L-Glutamate 5-semialdehyde <=> (S)-1-Pyrroline-5-carboxylate + H2O (R03314). Non-enzymatic.
(4) (S)-1-Pyrroline-5-carboxylate <=> L-Proline. L-Proline + NADP+ <=> (S)-1-Pyrroline-5-carboxylate + NADPH + H+ (R01251, EC 1.5.1.2). Catalysed by pyrroline-5-carboxylate reductase: proC (HPT29_006620).

Reaction sequence 36:
(1) Propanoyl-CoA <=> (S)-Methylmalonyl-CoA. ATP + Propanoyl-CoA + HCO3- <=> ADP + Orthophosphate + (S)-Methylmalonyl-CoA (R01859, EC 6.4.1.3). Catalysed by propionyl-CoA carboxylase alpha subunit: HPT29_009470; propionyl-CoA carboxylase beta subunit: HPT29_009435.
(2) (S)-Methylmalonyl-CoA <=> (R)-Methylmalonyl-CoA. (R)-Methylmalonyl-CoA <=> (S)-Methylmalonyl-CoA (R02765, EC 5.1.99.1). Catalysed by methylmalonyl-CoA/ethylmalonyl-CoA epimerase: mce (HPT29_012745).
(3) (R)-Methylmalonyl-CoA <=> Succinyl-CoA (R00833, EC 5.4.99.2). Catalysed by methylmalonyl-CoA mutase: HPT29_017535, scpA (HPT29_017545).

Reaction sequence 37:
(1) alpha-D-Glucose <=> alpha-D-Glucose 6-phosphate. ATP + alpha-D-Glucose <=> ADP + alpha-D-Glucose 6-phosphate (R01786, EC 2.7.1.2). Catalysed by glucokinase: HPT29_003300.
(2) alpha-D-Glucose 6-phosphate <=> D-Glucose 1-phosphate. D-Glucose 1-phosphate <=> alpha-D-Glucose 6-phosphate (R00959, EC 5.4.2.2). Catalysed by phosphoglucomutase: HPT29_023605.

This pathway is Metabolic pathways - Microvirga terrae.
KEGG pathway mtez01100
